Pathway: Homologous recombination - Wolbachia endosymbiont of Folsomia candida
KEGG pathway weo03440
Organism: Wolbachia endosymbiont of Folsomia candida (Prokaryotes > Bacteria > Alphaproteobacteria > Wolbachia)
Projected from a reference pathway through KEGG orthologs, so not all of it need apply to this organism.
Class: Genetic Information Processing > Replication and repair

Genes:
  recJ (ASM33_01985): single-stranded-DNA-specific exonuclease RecJ [K07462; EC 3.1.-.-]
  ASM33_02230: single-stranded DNA-binding protein [K03111]
  ASM33_02845: DNA replication/repair protein RecF [K03629]
  ASM33_03445: DNA repair protein RecO [K03584]
  ASM33_03470: recombination protein RecR [K06187]
  recA (ASM33_07740): recombinase RecA [K03553]
  ASM33_03405: Holliday junction branch migration protein RuvA [K03550]
  ASM33_03400: Holliday junction branch migration DNA helicase RuvB [K03551; EC 5.6.2.4]
  ASM33_04215: crossover junction endodeoxyribonuclease RuvC [K01159; EC 3.1.21.10]
  ASM33_02190: ATP-dependent DNA helicase RecG [K03655; EC 5.6.2.4]
  ASM33_04615: DNA polymerase III subunit alpha [K02337; EC 2.7.7.7]
  ASM33_03275: DNA polymerase III subunit beta [K02338; EC 2.7.7.7]
  dnaX (ASM33_03365): DNA polymerase III subunit gamma/tau [K02343; EC 2.7.7.7]
  holA (ASM33_07010): DNA polymerase III subunit delta [K02340; EC 2.7.7.7]
  ASM33_06130: DNA polymerase III subunit delta' [K02341; EC 2.7.7.7]
  dnaQ (ASM33_00260): DNA polymerase III subunit epsilon [K02342; EC 2.7.7.7]
